One subsystem of ModelinRefCondition_dna5mtc (SystemsBioinformatics/cbmpy), a genome-scale metabolic model of an organism or community that the file does not name: 10 reactions.
The model file names no subsystems; reactions are grouped by the subsystem or pathway that their identifiers have in BiGG, VMH, KEGG or MetaCyc, so a group may be only a fragment of its pathway.

- ATP + L-Homoserine -> ADP + H+ + O-Phospho-L-homoserine in the cytosol. homoserine kinase (EC 2.7.1.39), no gene assigned.
- H2O + O-Phospho-L-homoserine -> Phosphate + L-Threonine in the cytosol. threonine synthase (EC 4.2.3.1), no gene assigned.
- H2O + N-Succinyl-LL-2,6-diaminoheptanedioate -> LL-2,6-Diaminoheptanedioate + Succinate in the cytosol. succinyl-diaminopimelate desuccinylase (EC 3.5.1.18), no gene assigned.
- LL-2,6-Diaminoheptanedioate <-> meso-2,6-Diaminoheptanedioate in the cytosol. diaminopimelate epimerase (EC 5.1.1.7), no gene assigned.
- H+ + meso-2,6-Diaminoheptanedioate -> CO2 + L-Lysine in the cytosol. diaminopimelate decarboxylase (EC 4.1.1.20), no gene assigned.
- H+ + L-Lysine -> CO2 + 1,5-Diaminopentane in the cytosol. lysine decarboxylase (EC 4.1.1.18), no gene assigned.
- 2-Oxoglutarate + N-Succinyl-LL-2,6-diaminoheptanedioate <-> L-Glutamate + N-Succinyl-2-L-amino-6-oxoheptanedioate in the cytosol. succinyldiaminopimelate transaminase (EC 2.6.1.17), no gene assigned.
- Pyruvate + L-Aspartate 4-semialdehyde -> H+ + 2 H2O + 2,3-Dihydrodipicolinate in the cytosol. dihydrodipicolinate synthase, no gene assigned.
- H+ + NADPH + 2,3-Dihydrodipicolinate -> NADP+ + 2,3,4,5-Tetrahydrodipicolinate in the cytosol. dihydrodipicolinate reductase (NADPH) (EC 1.3.1.26), no gene assigned.
- H2O + 2,3,4,5-Tetrahydrodipicolinate + Succinyl-CoA -> CoA + N-Succinyl-2-L-amino-6-oxoheptanedioate in the cytosol. tetrahydrodipicolinate succinylase (EC 2.3.1.117), no gene assigned.

Subsystem: Threonine and Lysine Metabolism